SRR9222150.asm1 (Gibbons-Lab/2021_microbiome_course_data): Starch and sucrose metabolism
Organism: an organism or community that the file does not name
11 reactions and 7 genes.
The model file names no subsystems; reactions are grouped by the subsystem or pathway that their identifiers have in BiGG, VMH, KEGG or MetaCyc, so a group may be only a fragment of its pathway.

1. Beta-glucosidase (BGLA), EC 3.2.1.21, 3.2.1.74
   Cellobiose + H2O <-> 2 D-Glucose  (cytosol)
   Genes: k141_114_23 or k141_134_17
   KEGG R00306, R06104; MetaNetX MNXR96241

2. Maltose 6  phosphate glucosidase (MAL6PG), EC 3.2.1.122
   H2O + Maltose 6'-phosphate <-> D-Glucose 6-phosphate + D-Glucose  (cytosol)
   Rhea 20421, 20422; KEGG R00838, R06115; MetaNetX MNXR101336

3. Beta-glucoside kinase (BGLK)
   ATP + Cellobiose + H2O -> ADP + D-Glucose 6-phosphate + D-Glucose + H+  (cytosol)
   Genes: k141_23_22
   MetaNetX MNXR96243

4. RXN-12960 (MAK)
   ATP + Maltose <-> ADP + H+ + Alpha-maltose 1-phosphate  (cytosol)
   Genes: k141_54_31

5. Maltosyltransferase  4 units specific (MALTT)
   2 Alpha-maltose 1-phosphate -> Glycogen 4 units linear glucan + 2 Phosphate  (cytosol)

6. 1 4 alpha glucan branching enzyme  glyg4n   bglyg4n (GLBRAN3)
   Glycogen 4 units linear glucan -> Branching glycogen 4 units  (cytosol)

7. Glycogen debranching enzyme  bglyg4n   glyg4n (GLDBRAN3)
   Branching glycogen 4 units -> Glycogen 4 units linear glucan  (cytosol)
   Genes: k141_136_22

8. Isoamylase (ISOAML)
   Branching glycogen 4 units + H2O -> Maltotetraose  (cytosol)
   Genes: k141_136_22

9. Alpha glucosidase (MALT), EC 3.2.1.20
   H2O + Maltose -> 2 D-Glucose  (cytosol)
   Genes: k141_54_31
   KEGG R00028; MetaNetX MNXR101350

10. MNXR86162 (PEPA)
   Maltose + Phosphate -> H2O + Maltose 6'-phosphate  (cytosol)
   Genes: k141_225_4

11. PGMT_2
   Beta D Glucose 1 phosphate -> D-Glucose 6-phosphate  (cytosol)
   Genes: k141_90_9